Anthocyanin biosynthesis in Latilactobacillus curvatus
Subsystem of Lactobacillus curvatus strain WiKim38 (Tjmoutinho/Lactobacillus), a genome-scale metabolic model of Latilactobacillus curvatus. It holds 6 reactions and 1 gene.
The model file names no subsystems; reactions are grouped by the subsystem or pathway that their identifiers have in BiGG, VMH, KEGG or MetaCyc, so a group may be only a fragment of its pathway.

1. hydroxycinnamoyl-CoA:anthocyanidin 3,5-diglucoside 5-O-glucoside-6'''-O-hydroxycinnamoyltransferase (rxn07670_c), EC 2.3.1.153
   4-Coumaroyl-CoA + Pelargonin <=> CoA + Pelargonidin 3-O-beta-D-glucoside 5-O-(6-coumaroyl-beta-D-glucoside)  (cytosol)
   Genes: 28038_._26_._peg_._333

2. hydroxycinnamoyl-CoA:anthocyanidin 3,5-diglucoside 5-O-glucoside-6'''-O-hydroxycinnamoyltransferase (rxn07721_c), EC 2.3.1.153
   Caffeoyl-CoA + Cyanin <=> CoA + Cyanidin 3-glucoside 5-caffeoylglucoside  (cytosol)
   Genes: 28038_._26_._peg_._333

3. hydroxycinnamoyl-CoA:anthocyanidin 3,5-diglucoside 5-O-glucoside-6'''-O-hydroxycinnamoyltransferase (rxn07734_c), EC 2.3.1.153
   Caffeoyl-CoA + Delphin <=> CoA + Delphinidin 3-glucoside 5-caffoyl-glucoside  (cytosol)
   Genes: 28038_._26_._peg_._333

4. hydroxycinnamoyl-CoA:anthocyanidin 3,5-diglucoside 5-O-glucoside-6'''-O-hydroxycinnamoyltransferase (rxn07673_c), EC 2.3.1.153
   4-Coumaroyl-CoA + Delphin <=> CoA + Delphinidin 3-O-beta-D-glucoside 5-O-(6-coumaroyl-beta-D-glucoside)  (cytosol)
   Genes: 28038_._26_._peg_._333

5. hydroxycinnamoyl-CoA:anthocyanidin 3,5-diglucoside 5-O-glucoside-6'''-O-hydroxycinnamoyltransferase (rxn07720_c), EC 2.3.1.153
   Caffeoyl-CoA + Pelargonin <=> CoA + Pelargonidin 3-glucoside 5-caffeoylglucoside  (cytosol)
   Genes: 28038_._26_._peg_._333

6. hydroxycinnamoyl-CoA:anthocyanidin 3,5-diglucoside 5-O-glucoside-6'''-O-hydroxycinnamoyltransferase (rxn07672_c), EC 2.3.1.153
   4-Coumaroyl-CoA + Cyanin <=> CoA + Cyanidin 3-O-beta-D-glucoside 5-O-(6-coumaroyl-beta-D-glucoside)  (cytosol)
   Genes: 28038_._26_._peg_._333